Generic genome-scale metabolic model of Homo sapiens (QuantitativeBiology/ai-hackathon-humangem): Pentose phosphate pathway
Organism: Homo sapiens
26 reactions and 25 genes.

- ribose-5-phosphate ⇌ ribulose-5-phosphate in the endoplasmic reticulum. D-ribose-5-phosphate aldose-ketose-isomerase (EC 5.3.1.6), encoded by RPIA. PMID 14690456, 14988808, 15234337, 2843500. Rhea 14657; KEGG R01056; MetaNetX MNXR146354.
- ribose-1-phosphate ⇌ ribose-5-phosphate in the cytosol. D-Ribose 1,5-phosphomutase (EC 5.4.2.2, 5.4.2.7), encoded by PGM2. PMID 14953458, 3023765, 5769188, 8050998. Rhea 18793; KEGG R01057; MetaNetX MNXR144330.
- ATP + ribose-5-phosphate → AMP + H+ + PRPP in the cytosol. ATP:D-ribose-5-phosphate diphosphotransferase (EC 2.7.6.1), encoded by PRPS2 or PRPS1 or PRPS1L1. PMID 11101685, 7572345. Rhea 15609; KEGG R01049; MetaNetX MNXR146142.
- ADP + H+ + ribose-5-phosphate ⇌ ATP + ribose in the cytosol. ATP:D-ribose 5-phosphotransferase (EC 2.7.1.15), encoded by RBKS. PMID 13295274, 17618002. Rhea 13697; KEGG R01051; MetaNetX MNXR146237.
- H+ + NADH + ribose ⇌ NAD+ + ribitol in the cytosol. aldehyde dehydrogenase [NAD(P)(+)] (ribose) (EC 1.2.1.5), encoded by ALDH3B1 or ALDH3A1 or ALDH3B2 or ALDH1A3. PMID 15234337. MetaNetX MNXR146806.
- ribose-5-phosphate ⇌ ribulose-5-phosphate in the cytosol. D-ribose-5-phosphate aldose-ketose-isomerase (EC 5.3.1.6), encoded by RPIA. PMID 14690456, 14988808, 15234337, 2843500. Rhea 14657; KEGG R01056; MetaNetX MNXR146354.
- D-xylulose-5-phosphate ⇌ ribulose-5-phosphate in the cytosol. D-Ribulose-5-phosphate 3-epimerase (EC 5.1.3.1), encoded by RPE or RPEL1. PMID 15234337, 234468, 2843500. Rhea 13677; KEGG R01529; MetaNetX MNXR104083.
- D-xylulose-5-phosphate + ribose-5-phosphate ⇌ D-glyceraldehyde 3-phosphate + sedoheptulose-7-phosphate in the cytosol. transketolase (D-xylulose-5-phosphate) (EC 2.2.1.1), encoded by TKTL1 or TKTL2 or TKT. PMID 13385248, 2495942. Rhea 10508; KEGG R01641; MetaNetX MNXR152016.
- 2-deoxy-D-ribose-5-phosphate ⇌ acetaldehyde + D-glyceraldehyde 3-phosphate in the cytosol. deoxyribose-phosphate aldolase (EC 4.1.2.4), encoded by DERA. PMID 4989681, 9226884. Rhea 12821; KEGG R01066; MetaNetX MNXR153402.
- D-xylulose-5-phosphate + erythrose-4-phosphate ⇌ fructose-6-phosphate + D-glyceraldehyde 3-phosphate in the cytosol. D-Fructose 6-phosphate:D-glyceraldehyde-3-phosphate glycolaldehyde transferase (EC 2.2.1.1), encoded by TKTL1 or TKTL2 or TKT. PMID 234468, 2495942, 2843500, 3089282, 5141430, 7115375, 7154948, 9924800. KEGG R01067; MetaNetX MNXR124172.
- D-glyceraldehyde 3-phosphate + sedoheptulose-7-phosphate ⇌ erythrose-4-phosphate + fructose-6-phosphate in the cytosol. sedoheptulose-7-phosphate:D-glyceraldehyde-3-phosphate glyceronetransferase (EC 2.2.1.2), encoded by TALDO1. PMID 8549825. KEGG R08575; MetaNetX MNXR124173.
- ATP + sedoheptulose-7-phosphate → ADP + H+ + sedoheptulose-1,7-bisphosphate in the cytosol. ATP:Sedoheptulose 7-phosphate 1-phosphotransferase (EC 2.7.1.11), encoded by PFKP or PFKL. PMID 4084320, 4272358. Rhea 31443; KEGG R01843; MetaNetX MNXR145949.
- H2O + sedoheptulose-1,7-bisphosphate → Pi + sedoheptulose-7-phosphate in the cytosol. MAR20070 (EC 3.1.3.11), no gene assigned. PMID 6998788. Rhea 17461; KEGG R01845; MetaNetX MNXR146377. https://doi.org/10.1007/BF02702726
- ATP + sedoheptulose ⇌ ADP + H+ + sedoheptulose-7-phosphate in the cytosol. ATP:sedoheptulose 7-phosphate (EC 2.7.1.14), encoded by SHPK. Rhea 23844; KEGG R01844; MetaNetX MNXR147450.
- 2-deoxy-D-ribose-1-phosphate ⇌ 2-deoxy-D-ribose-5-phosphate in the cytosol. 2-deoxy-D-ribose 1-phosphate 1,5-phosphomutase (EC 5.4.2.7), encoded by PGM2. PMID 3023765. Rhea 27658; KEGG R02749; MetaNetX MNXR146101.
- ATP + deoxyribose → 2-deoxy-D-ribose-5-phosphate + ADP + H+ in the cytosol. ATP:2-deoxy-D-ribose 5-phosphotransferase (EC 2.7.1.15), encoded by RBKS. Rhea 30871; KEGG R02750.
- glucose-6-phosphate + NADP+ → glucono-1,5-lactone-6-phosphate + H+ + NADPH in the cytosol. Glucose 6-Phosphate Dehydrogenase (EC 1.1.1.49), encoded by G6PD. PMID 13575411, 15774558, 16756494, 2753047, 4169027, 4382012. Rhea 15841; KEGG R00835; MetaNetX MNXR192434. Harpers illustrated Biochemistry (2009) 28th edition pages 174-183, ISBN:9781282335806
- glucono-1,5-lactone-6-phosphate + H2O → 6-phospho-D-gluconate + H+ in the cytosol. 6-Phospho-D-glucono-1,5-lactone lactonohydrolase (EC 3.1.1.31), encoded by PGLS. PMID 3858849, 3932573, 6852020, 971315. Rhea 12556; KEGG R02035; MetaNetX MNXR188641.
- 6-phospho-D-gluconate + NADP+ → CO2 + NADPH + ribulose-5-phosphate in the cytosol. Phosphogluconate dehydrogenase (EC 1.1.1.44), encoded by PGD. PMID 12398160, 1504088, 15558954, 16756494, 2753047, 3943305, 6212636, 7194116, 7225115, 7623792, 4382012, 13575411. Rhea 10117, 10116; KEGG R01528; MetaNetX MNXR100389. Harpers illustrated Biochemistry (2009) 28th edition pages 174-183, ISBN:9781282335806
- 6-phospho-D-gluconate + ADP + H+ ⇌ ATP + D-gluconic acid in the cytosol. ATP:D-gluconate 6-phosphotransferase (EC 2.3.1.57), encoded by IDNK. PMID 10978316. Rhea 19433; KEGG R01737; MetaNetX MNXR100390.
- ATP + sedoheptulose ⇌ ADP + H+ + sedoheptulose-1-phosphate in the cytosol. ATP:sedoheptulose 1-phosphotransferase (EC 2.7.1.3), no gene assigned. KEGG R03819; MetaNetX MNXR148381.
- NAD+ + D-Arabitol ⇌ H+ + L-xylulose + NADH in the cytosol. L-Arabinitol 4-Dehydrogenase (EC 3.1.1.4), no gene assigned. PMID 16435225. MetaNetX MNXR154181.
- glucose-6-phosphate + NADP+ → glucono-1,5-lactone-6-phosphate + H+ + NADPH in the endoplasmic reticulum. D-glucose-6-phosphate:NADP+ 1-oxidoreductase (EC 1.1.1.49), encoded by G6PD. PMID 15774558, 16756494, 2753047, 4169027. Rhea 15841; KEGG R00835; MetaNetX MNXR192434.
- glucono-1,5-lactone-6-phosphate + H2O → 6-phospho-D-gluconate + H+ in the endoplasmic reticulum. 6-Phospho-D-glucono-1,5-lactone lactonohydrolase (EC 3.1.1.31), encoded by H6PD. PMID 3858849, 3932573, 6852020, 971315. Rhea 12556; KEGG R02035; MetaNetX MNXR188641.
- 6-phospho-D-gluconate + NADP+ → CO2 + NADPH + ribulose-5-phosphate in the endoplasmic reticulum. 6-phospho-D-gluconate:NADP+ 2-oxidoreductase (decarboxylating) (EC 1.1.1.44), no gene assigned. PMID 12398160, 1504088, 15558954, 16756494, 2753047, 3943305, 6212636, 7194116, 7225115, 7623792. Rhea 10117, 10116; KEGG R01528; MetaNetX MNXR100389.
- glucono-1,5-lactone-6-phosphate + H+ + NADH ⇌ glucose-6-phosphate + NAD+ in the endoplasmic reticulum. D-glucose-6-phosphate:NAD+ 1-oxidoreductase (EC 3.1.1.31), encoded by H6PD. Rhea 38215; KEGG R10520; MetaNetX MNXR153708.